# Fatty acid metabolism - Rhizobium sullae
KEGG pathway rsul01212
Organism: Rhizobium sullae (Prokaryotes > Bacteria > Alphaproteobacteria > Rhizobium)
Genes are placed on KEGG's reference pathway by orthology. The organism may not use every step.
Class: Pathway map

## Fatty acid biosynthesis, elongation (module M00083, complete in this genome)
(1) Acetyl-[acyl-carrier protein] + Malonyl-[acyl-carrier protein] => Acetoacetyl-[acp]. Acetyl-[acyl-carrier protein] + Malonyl-[acyl-carrier protein] <=> Acetoacetyl-[acp] + CO2 + Acyl-carrier protein (R04355, EC 2.3.1.179, 2.3.1.41). Catalysed by 3-oxoacyl-[acyl-carrier-protein] synthase I: fabB (N2599_19000), N2599_27330; 3-oxoacyl-[acyl-carrier-protein] synthase II: fabF (N2599_04510), N2599_06745, N2599_06750, fabF (N2599_33805).
(2) Acetoacetyl-[acp] => (3R)-3-Hydroxybutanoyl-[acyl-carrier protein]. (3R)-3-Hydroxybutanoyl-[acyl-carrier protein] + NADP+ <=> Acetoacetyl-[acp] + NADPH + H+ (R04533, EC 1.1.1.100). Catalysed by 3-oxoacyl-[acyl-carrier protein] reductase: N2599_03940, fabG (N2599_04500), N2599_06060, N2599_13145, N2599_16495, N2599_20000, N2599_23540, N2599_31725, fabG (N2599_35160).
(3) (3R)-3-Hydroxybutanoyl-[acyl-carrier protein] => But-2-enoyl-[acyl-carrier protein]. (3R)-3-Hydroxybutanoyl-[acyl-carrier protein] <=> But-2-enoyl-[acyl-carrier protein] + H2O (R04428, EC 4.2.1.59). Catalysed by 3-hydroxyacyl-[acyl-carrier protein] dehydratase / trans-2-decenoyl-[acyl-carrier protein] isomerase: fabA (N2599_19005); 3-hydroxyacyl-[acyl-carrier-protein] dehydratase: N2599_06740, fabZ (N2599_09130).
(4) But-2-enoyl-[acyl-carrier protein] => Butyryl-[acp]. Butyryl-[acp] + NAD+ <=> But-2-enoyl-[acyl-carrier protein] + NADH + H+ (R04429, EC 1.3.1.9). Catalysed by enoyl-[acyl-carrier protein] reductase I: fabI (N2599_02585), fabI (N2599_18995). Alternatively: Butyryl-[acp] + NADP+ <=> But-2-enoyl-[acyl-carrier protein] + NADPH + H+ (R04430, EC 1.3.1.10). Catalysed by enoyl-[acyl-carrier protein] reductase I: fabI.
(5) Butyryl-[acp] + Malonyl-[acyl-carrier protein] => 3-Oxohexanoyl-[acp]. Butyryl-[acp] + Malonyl-[acyl-carrier protein] <=> 3-Oxohexanoyl-[acp] + CO2 + Acyl-carrier protein (R04952, EC 2.3.1.179, 2.3.1.41). Catalysed by 3-oxoacyl-[acyl-carrier-protein] synthase I: fabB, N2599_27330; 3-oxoacyl-[acyl-carrier-protein] synthase II: fabF, N2599_06745, N2599_06750.
(6) 3-Oxohexanoyl-[acp] => (3R)-3-Hydroxyhexanoyl-[acyl-carrier protein]. (3R)-3-Hydroxyhexanoyl-[acyl-carrier protein] + NADP+ <=> 3-Oxohexanoyl-[acp] + NADPH + H+ (R04953, EC 1.1.1.100). Catalysed by 3-oxoacyl-[acyl-carrier protein] reductase: N2599_03940, fabG, N2599_06060, N2599_13145, N2599_16495, N2599_20000, N2599_23540, N2599_31725.
(7) (3R)-3-Hydroxyhexanoyl-[acyl-carrier protein] => trans-Hex-2-enoyl-[acp]. (3R)-3-Hydroxyhexanoyl-[acyl-carrier protein] <=> trans-Hex-2-enoyl-[acp] + H2O (R04954, EC 4.2.1.59). Catalysed by 3-hydroxyacyl-[acyl-carrier protein] dehydratase / trans-2-decenoyl-[acyl-carrier protein] isomerase: fabA; 3-hydroxyacyl-[acyl-carrier-protein] dehydratase: N2599_06740, fabZ.
(8) trans-Hex-2-enoyl-[acp] => Hexanoyl-[acp]. Hexanoyl-[acp] + NAD+ <=> trans-Hex-2-enoyl-[acp] + NADH + H+ (R04955, EC 1.3.1.9). Catalysed by enoyl-[acyl-carrier protein] reductase I: fabI. Alternatively: Hexanoyl-[acp] + NADP+ <=> trans-Hex-2-enoyl-[acp] + NADPH + H+ (R04956, EC 1.3.1.10). Catalysed by enoyl-[acyl-carrier protein] reductase I: fabI.
(9) Hexanoyl-[acp] + Malonyl-[acyl-carrier protein] => 3-Oxooctanoyl-[acp]. Hexanoyl-[acp] + Malonyl-[acyl-carrier protein] <=> 3-Oxooctanoyl-[acp] + CO2 + Acyl-carrier protein (R04957, EC 2.3.1.179, 2.3.1.41). Catalysed by 3-oxoacyl-[acyl-carrier-protein] synthase I: fabB, N2599_27330; 3-oxoacyl-[acyl-carrier-protein] synthase II: fabF, N2599_06745, N2599_06750.
(10) 3-Oxooctanoyl-[acp] => (3R)-3-Hydroxyoctanoyl-[acyl-carrier protein]. (3R)-3-Hydroxyoctanoyl-[acyl-carrier protein] + NADP+ <=> 3-Oxooctanoyl-[acp] + NADPH + H+ (R04536, EC 1.1.1.100). Catalysed by 3-oxoacyl-[acyl-carrier protein] reductase: N2599_03940, fabG, N2599_06060, N2599_13145, N2599_16495, N2599_20000, N2599_23540, N2599_31725.
(11) (3R)-3-Hydroxyoctanoyl-[acyl-carrier protein] => trans-Oct-2-enoyl-[acp]. (3R)-3-Hydroxyoctanoyl-[acyl-carrier protein] <=> trans-Oct-2-enoyl-[acp] + H2O (R04537, EC 4.2.1.59). Catalysed by 3-hydroxyacyl-[acyl-carrier protein] dehydratase / trans-2-decenoyl-[acyl-carrier protein] isomerase: fabA; 3-hydroxyacyl-[acyl-carrier-protein] dehydratase: N2599_06740, fabZ.
(12) trans-Oct-2-enoyl-[acp] => Octanoyl-[acp]. Octanoyl-[acp] + NAD+ <=> trans-Oct-2-enoyl-[acp] + NADH + H+ (R04958, EC 1.3.1.9). Catalysed by enoyl-[acyl-carrier protein] reductase I: fabI. Alternatively: Octanoyl-[acp] + NADP+ <=> trans-Oct-2-enoyl-[acp] + NADPH + H+ (R04959, EC 1.3.1.10). Catalysed by enoyl-[acyl-carrier protein] reductase I: fabI.
(13) Octanoyl-[acp] + Malonyl-[acyl-carrier protein] => 3-Oxodecanoyl-[acp]. Octanoyl-[acp] + Malonyl-[acyl-carrier protein] <=> 3-Oxodecanoyl-[acp] + CO2 + Acyl-carrier protein (R04960, EC 2.3.1.179, 2.3.1.41). Catalysed by 3-oxoacyl-[acyl-carrier-protein] synthase I: fabB, N2599_27330; 3-oxoacyl-[acyl-carrier-protein] synthase II: fabF, N2599_06745, N2599_06750.
(14) 3-Oxodecanoyl-[acp] => (3R)-3-Hydroxydecanoyl-[acyl-carrier protein]. (3R)-3-Hydroxydecanoyl-[acyl-carrier protein] + NADP+ <=> 3-Oxodecanoyl-[acp] + NADPH (R04534, EC 1.1.1.100). Catalysed by 3-oxoacyl-[acyl-carrier protein] reductase: N2599_03940, fabG, N2599_06060, N2599_13145, N2599_16495, N2599_20000, N2599_23540, N2599_31725.
(15) (3R)-3-Hydroxydecanoyl-[acyl-carrier protein] => trans-Dec-2-enoyl-[acp]. (3R)-3-Hydroxydecanoyl-[acyl-carrier protein] <=> trans-Dec-2-enoyl-[acp] + H2O (R04535, EC 4.2.1.59). Catalysed by 3-hydroxyacyl-[acyl-carrier protein] dehydratase / trans-2-decenoyl-[acyl-carrier protein] isomerase: fabA; 3-hydroxyacyl-[acyl-carrier-protein] dehydratase: N2599_06740, fabZ.
(16) trans-Dec-2-enoyl-[acp] => Decanoyl-[acp]. Decanoyl-[acp] + NAD+ <=> trans-Dec-2-enoyl-[acp] + NADH + H+ (R04961, EC 1.3.1.9). Catalysed by enoyl-[acyl-carrier protein] reductase I: fabI. Alternatively: Decanoyl-[acp] + NADP+ <=> trans-Dec-2-enoyl-[acp] + NADPH + H+ (R04962, EC 1.3.1.10). Catalysed by enoyl-[acyl-carrier protein] reductase I: fabI.
(17) Decanoyl-[acp] + Malonyl-[acyl-carrier protein] => 3-Oxododecanoyl-[acp]. Decanoyl-[acp] + Malonyl-[acyl-carrier protein] <=> 3-Oxododecanoyl-[acp] + CO2 + Acyl-carrier protein (R04963, EC 2.3.1.179, 2.3.1.41). Catalysed by 3-oxoacyl-[acyl-carrier-protein] synthase I: fabB, N2599_27330; 3-oxoacyl-[acyl-carrier-protein] synthase II: fabF, N2599_06745, N2599_06750.
(18) 3-Oxododecanoyl-[acp] => (3R)-3-Hydroxydodecanoyl-[acyl-carrier protein]. (3R)-3-Hydroxydodecanoyl-[acyl-carrier protein] + NADP+ <=> 3-Oxododecanoyl-[acp] + NADPH + H+ (R04964, EC 1.1.1.100). Catalysed by 3-oxoacyl-[acyl-carrier protein] reductase: N2599_03940, fabG, N2599_06060, N2599_13145, N2599_16495, N2599_20000, N2599_23540, N2599_31725.
(19) (3R)-3-Hydroxydodecanoyl-[acyl-carrier protein] => trans-Dodec-2-enoyl-[acp]. (3R)-3-Hydroxydodecanoyl-[acyl-carrier protein] <=> trans-Dodec-2-enoyl-[acp] + H2O (R04965, EC 4.2.1.59). Catalysed by 3-hydroxyacyl-[acyl-carrier protein] dehydratase / trans-2-decenoyl-[acyl-carrier protein] isomerase: fabA; 3-hydroxyacyl-[acyl-carrier-protein] dehydratase: N2599_06740, fabZ.
(20) trans-Dodec-2-enoyl-[acp] => Dodecanoyl-[acyl-carrier protein]. Dodecanoyl-[acyl-carrier protein] + NAD+ <=> trans-Dodec-2-enoyl-[acp] + NADH + H+ (R04724, EC 1.3.1.9). Catalysed by enoyl-[acyl-carrier protein] reductase I: fabI. Alternatively: Dodecanoyl-[acyl-carrier protein] + NADP+ <=> trans-Dodec-2-enoyl-[acp] + NADPH + H+ (R04725, EC 1.3.1.10). Catalysed by enoyl-[acyl-carrier protein] reductase I: fabI.
(21) Dodecanoyl-[acyl-carrier protein] + Malonyl-[acyl-carrier protein] => 3-Oxotetradecanoyl-[acp]. Dodecanoyl-[acyl-carrier protein] + Malonyl-[acyl-carrier protein] <=> 3-Oxotetradecanoyl-[acp] + CO2 + Acyl-carrier protein (R04726, EC 2.3.1.179, 2.3.1.41). Catalysed by 3-oxoacyl-[acyl-carrier-protein] synthase I: fabB, N2599_27330; 3-oxoacyl-[acyl-carrier-protein] synthase II: fabF, N2599_06745, N2599_06750.
(22) 3-Oxotetradecanoyl-[acp] => (3R)-3-Hydroxytetradecanoyl-[acyl-carrier protein]. (3R)-3-Hydroxytetradecanoyl-[acyl-carrier protein] + NADP+ <=> 3-Oxotetradecanoyl-[acp] + NADPH + H+ (R04566, EC 1.1.1.100). Catalysed by 3-oxoacyl-[acyl-carrier protein] reductase: N2599_03940, fabG, N2599_06060, N2599_13145, N2599_16495, N2599_20000, N2599_23540, N2599_31725.
(23) (3R)-3-Hydroxytetradecanoyl-[acyl-carrier protein] => trans-Tetradec-2-enoyl-[acp]. (3R)-3-Hydroxytetradecanoyl-[acyl-carrier protein] <=> trans-Tetradec-2-enoyl-[acp] + H2O (R04568, EC 4.2.1.59). Catalysed by 3-hydroxyacyl-[acyl-carrier protein] dehydratase / trans-2-decenoyl-[acyl-carrier protein] isomerase: fabA; 3-hydroxyacyl-[acyl-carrier-protein] dehydratase: N2599_06740, fabZ.
(24) trans-Tetradec-2-enoyl-[acp] => Tetradecanoyl-[acp]. Tetradecanoyl-[acp] + NAD+ <=> trans-Tetradec-2-enoyl-[acp] + NADH + H+ (R04966, EC 1.3.1.9). Catalysed by enoyl-[acyl-carrier protein] reductase I: fabI. Alternatively: Tetradecanoyl-[acp] + NADP+ <=> trans-Tetradec-2-enoyl-[acp] + NADPH + H+ (R04967, EC 1.3.1.10). Catalysed by enoyl-[acyl-carrier protein] reductase I: fabI.
(25) Tetradecanoyl-[acp] + Malonyl-[acyl-carrier protein] => 3-Oxohexadecanoyl-[acp]. Tetradecanoyl-[acp] + Malonyl-[acyl-carrier protein] <=> 3-Oxohexadecanoyl-[acp] + CO2 + Acyl-carrier protein (R04968, EC 2.3.1.179, 2.3.1.41). Catalysed by 3-oxoacyl-[acyl-carrier-protein] synthase I: fabB, N2599_27330; 3-oxoacyl-[acyl-carrier-protein] synthase II: fabF, N2599_06745, N2599_06750.
(26) 3-Oxohexadecanoyl-[acp] => (3R)-3-Hydroxypalmitoyl-[acyl-carrier protein]. (3R)-3-Hydroxypalmitoyl-[acyl-carrier protein] + NADP+ <=> 3-Oxohexadecanoyl-[acp] + NADPH + H+ (R04543, EC 1.1.1.100). Catalysed by 3-oxoacyl-[acyl-carrier protein] reductase: N2599_03940, fabG, N2599_06060, N2599_13145, N2599_16495, N2599_20000, N2599_23540, N2599_31725.
(27) (3R)-3-Hydroxypalmitoyl-[acyl-carrier protein] => trans-Hexadec-2-enoyl-[acp]. (3R)-3-Hydroxypalmitoyl-[acyl-carrier protein] <=> trans-Hexadec-2-enoyl-[acp] + H2O (R04544, EC 4.2.1.59). Catalysed by 3-hydroxyacyl-[acyl-carrier protein] dehydratase / trans-2-decenoyl-[acyl-carrier protein] isomerase: fabA; 3-hydroxyacyl-[acyl-carrier-protein] dehydratase: N2599_06740, fabZ.
(28) trans-Hexadec-2-enoyl-[acp] => Hexadecanoyl-[acp]. Hexadecanoyl-[acp] + NAD+ <=> trans-Hexadec-2-enoyl-[acp] + NADH + H+ (R04969, EC 1.3.1.9). Catalysed by enoyl-[acyl-carrier protein] reductase I: fabI. Alternatively: Hexadecanoyl-[acp] + NADP+ <=> trans-Hexadec-2-enoyl-[acp] + NADPH + H+ (R04970, EC 1.3.1.10). Catalysed by enoyl-[acyl-carrier protein] reductase I: fabI.

## Fatty acid biosynthesis, initiation (module M00082, complete in this genome)
(1) Acetyl-CoA => Malonyl-CoA. ATP + Acetyl-CoA + HCO3- <=> ADP + Orthophosphate + Malonyl-CoA (R00742, EC 6.4.1.2). Catalysed by acetyl-CoA carboxylase, biotin carboxylase subunit: accC (N2599_10330), N2599_32740; acetyl-CoA carboxylase carboxyl transferase subunit alpha: N2599_16320; acetyl-CoA carboxylase carboxyl transferase subunit beta: accD (N2599_18165); acetyl-CoA carboxylase biotin carboxyl carrier protein: accB (N2599_10325), N2599_32745; acetyl-CoA/propionyl-CoA/long-chain acyl-CoA carboxylase, biotin carboxylase, biotin carboxyl carrier protein: N2599_25625.
(2) Malonyl-CoA => Malonyl-[acyl-carrier protein]. Malonyl-CoA + Acyl-carrier protein <=> CoA + Malonyl-[acyl-carrier protein] (R01626, EC 2.3.1.39). Catalysed by [acyl-carrier-protein] S-malonyltransferase: fabD (N2599_04495).
(3) From the substrate of step 1: Acetyl-CoA => Acetyl-[acyl-carrier protein]. Reaction R01624. No gene is listed for this step.
(4) Acetyl-[acyl-carrier protein] + Malonyl-[acyl-carrier protein] => Acetoacetyl-[acp]. Reaction R04355 (fabB, N2599_27330, fabF, N2599_06745, N2599_06750), as in step 1 of module M00083.
  Alternative to steps 3-4: Acetyl-CoA + Malonyl-[acyl-carrier protein] => Acetoacetyl-[acp]. Acetyl-CoA + Malonyl-[acyl-carrier protein] <=> Acetoacetyl-[acp] + CoA + CO2 (R10707, EC 2.3.1.180). Catalysed by 3-oxoacyl-[acyl-carrier-protein] synthase III: N2599_10880, N2599_28130.

## beta-Oxidation (module M00087, partly present)
(1) Palmitoyl-CoA => trans-Hexadec-2-enoyl-CoA. Palmitoyl-CoA + FAD <=> trans-Hexadec-2-enoyl-CoA + FADH2 (R01279, EC 1.3.8.7). Catalysed by acyl-CoA dehydrogenase: N2599_17200, N2599_21005.
(2) trans-Hexadec-2-enoyl-CoA <=> (S)-3-Hydroxyhexadecanoyl-CoA. (S)-3-Hydroxyhexadecanoyl-CoA <=> trans-Hexadec-2-enoyl-CoA + H2O (R04738, EC 4.2.1.17). Catalysed by enoyl-CoA hydratase: N2599_20545; 3-hydroxyacyl-CoA dehydrogenase / enoyl-CoA hydratase / 3-hydroxybutyryl-CoA epimerase: N2599_00965.
(3) (S)-3-Hydroxyhexadecanoyl-CoA <=> 3-Oxopalmitoyl-CoA. (S)-3-Hydroxyhexadecanoyl-CoA + NAD+ <=> 3-Oxopalmitoyl-CoA + NADH + H+ (R04737, EC 1.1.1.35). Catalysed by 3-hydroxyacyl-CoA dehydrogenase / enoyl-CoA hydratase / 3-hydroxybutyryl-CoA epimerase: N2599_00965.
(4) 3-Oxopalmitoyl-CoA <=> Tetradecanoyl-CoA + Acetyl-CoA. Reaction R03991. No gene is listed for this step.
(5) Tetradecanoyl-CoA => trans-Tetradec-2-enoyl-CoA. Tetradecanoyl-CoA + FAD <=> trans-Tetradec-2-enoyl-CoA + FADH2 (R03990, EC 1.3.8.7). Catalysed by acyl-CoA dehydrogenase: N2599_17200, N2599_21005.
(6) trans-Tetradec-2-enoyl-CoA <=> (S)-3-Hydroxytetradecanoyl-CoA. (S)-3-Hydroxytetradecanoyl-CoA <=> trans-Tetradec-2-enoyl-CoA + H2O (R04740, EC 4.2.1.17). Catalysed by enoyl-CoA hydratase: N2599_20545; 3-hydroxyacyl-CoA dehydrogenase / enoyl-CoA hydratase / 3-hydroxybutyryl-CoA epimerase: N2599_00965.
(7) (S)-3-Hydroxytetradecanoyl-CoA <=> 3-Oxotetradecanoyl-CoA. (S)-3-Hydroxytetradecanoyl-CoA + NAD+ <=> 3-Oxotetradecanoyl-CoA + NADH (R04739, EC 1.1.1.35). Catalysed by 3-hydroxyacyl-CoA dehydrogenase / enoyl-CoA hydratase / 3-hydroxybutyryl-CoA epimerase: N2599_00965.
(8) 3-Oxotetradecanoyl-CoA <=> Lauroyl-CoA + Acetyl-CoA. Reaction R03858. No gene is listed for this step.
(9) Lauroyl-CoA => 2-trans-Dodecenoyl-CoA. Lauroyl-CoA + FAD <=> 2-trans-Dodecenoyl-CoA + FADH2 (R03857, EC 1.3.8.7). Catalysed by acyl-CoA dehydrogenase: N2599_17200, N2599_21005.
(10) 2-trans-Dodecenoyl-CoA <=> (S)-3-Hydroxydodecanoyl-CoA. (S)-3-Hydroxydodecanoyl-CoA <=> 2-trans-Dodecenoyl-CoA + H2O (R04170, EC 4.2.1.17). Catalysed by enoyl-CoA hydratase: N2599_20545; 3-hydroxyacyl-CoA dehydrogenase / enoyl-CoA hydratase / 3-hydroxybutyryl-CoA epimerase: N2599_00965.
(11) (S)-3-Hydroxydodecanoyl-CoA <=> 3-Oxododecanoyl-CoA. (S)-3-Hydroxydodecanoyl-CoA + NAD+ <=> 3-Oxododecanoyl-CoA + NADH + H+ (R04741, EC 1.1.1.35). Catalysed by 3-hydroxyacyl-CoA dehydrogenase / enoyl-CoA hydratase / 3-hydroxybutyryl-CoA epimerase: N2599_00965.
(12) 3-Oxododecanoyl-CoA <=> Decanoyl-CoA + Acetyl-CoA. Reaction R04742. No gene is listed for this step.
(13) Decanoyl-CoA => trans-Dec-2-enoyl-CoA. Decanoyl-CoA + FAD <=> trans-Dec-2-enoyl-CoA + FADH2 (R04754, EC 1.3.8.7). Catalysed by acyl-CoA dehydrogenase: N2599_17200, N2599_21005.
(14) trans-Dec-2-enoyl-CoA <=> (S)-Hydroxydecanoyl-CoA. (S)-Hydroxydecanoyl-CoA <=> trans-Dec-2-enoyl-CoA + H2O (R04744, EC 4.2.1.17). Catalysed by enoyl-CoA hydratase: N2599_20545; 3-hydroxyacyl-CoA dehydrogenase / enoyl-CoA hydratase / 3-hydroxybutyryl-CoA epimerase: N2599_00965.
(15) (S)-Hydroxydecanoyl-CoA <=> 3-Oxodecanoyl-CoA. Reaction R04743. No gene is listed for this step.
(16) 3-Oxodecanoyl-CoA <=> Octanoyl-CoA + Acetyl-CoA. Reaction R03778. No gene is listed for this step.
(17) Octanoyl-CoA => trans-Oct-2-enoyl-CoA. Octanoyl-CoA + FAD <=> trans-Oct-2-enoyl-CoA + FADH2 (R03777, EC 1.3.8.7). Catalysed by acyl-CoA dehydrogenase: N2599_17200, N2599_21005.
(18) trans-Oct-2-enoyl-CoA <=> (S)-3-Hydroxyoctanoyl-CoA. (S)-3-Hydroxyoctanoyl-CoA <=> trans-Oct-2-enoyl-CoA + H2O (R04746, EC 4.2.1.17). Catalysed by enoyl-CoA hydratase: N2599_20545; 3-hydroxyacyl-CoA dehydrogenase / enoyl-CoA hydratase / 3-hydroxybutyryl-CoA epimerase: N2599_00965.
(19) (S)-3-Hydroxyoctanoyl-CoA <=> 3-Oxooctanoyl-CoA. (S)-3-Hydroxyoctanoyl-CoA + NAD+ <=> 3-Oxooctanoyl-CoA + NADH + H+ (R04745, EC 1.1.1.35). Catalysed by 3-hydroxyacyl-CoA dehydrogenase / enoyl-CoA hydratase / 3-hydroxybutyryl-CoA epimerase: N2599_00965.
(20) 3-Oxooctanoyl-CoA <=> Hexanoyl-CoA + Acetyl-CoA. Reaction R04747. No gene is listed for this step.
(21) Hexanoyl-CoA => trans-Hex-2-enoyl-CoA. Hexanoyl-CoA + FAD <=> trans-Hex-2-enoyl-CoA + FADH2 (R04751, EC 1.3.8.1, 1.3.8.7). Catalysed by butyryl-CoA dehydrogenase: N2599_25450; acyl-CoA dehydrogenase: N2599_17200, N2599_21005.
(22) trans-Hex-2-enoyl-CoA <=> (S)-Hydroxyhexanoyl-CoA. (S)-Hydroxyhexanoyl-CoA <=> trans-Hex-2-enoyl-CoA + H2O (R04749, EC 4.2.1.17). Catalysed by enoyl-CoA hydratase: N2599_20545; 3-hydroxyacyl-CoA dehydrogenase / enoyl-CoA hydratase / 3-hydroxybutyryl-CoA epimerase: N2599_00965.
(23) (S)-Hydroxyhexanoyl-CoA <=> 3-Oxohexanoyl-CoA. (S)-Hydroxyhexanoyl-CoA + NAD+ <=> 3-Oxohexanoyl-CoA + NADH + H+ (R04748, EC 1.1.1.35). Catalysed by 3-hydroxyacyl-CoA dehydrogenase / enoyl-CoA hydratase / 3-hydroxybutyryl-CoA epimerase: N2599_00965.
(24) 3-Oxohexanoyl-CoA <=> Butanoyl-CoA + Acetyl-CoA. Acetyl-CoA + Butanoyl-CoA <=> CoA + 3-Oxohexanoyl-CoA (R01177, EC 2.3.1.9). Catalysed by acetyl-CoA C-acetyltransferase: N2599_00955, N2599_17340, N2599_25455.
(25) Butanoyl-CoA <=> Crotonoyl-CoA. Butanoyl-CoA + FAD <=> FADH2 + Crotonoyl-CoA (R01175, EC 1.3.8.1, 1.3.8.7). Catalysed by butyryl-CoA dehydrogenase: N2599_25450; acyl-CoA dehydrogenase: N2599_17200, N2599_21005.
(26) Crotonoyl-CoA <=> (S)-3-Hydroxybutanoyl-CoA. (S)-3-Hydroxybutanoyl-CoA <=> Crotonoyl-CoA + H2O (R03026, EC 4.2.1.17). Catalysed by enoyl-CoA hydratase: N2599_20545; 3-hydroxyacyl-CoA dehydrogenase / enoyl-CoA hydratase / 3-hydroxybutyryl-CoA epimerase: N2599_00965.
(27) (S)-3-Hydroxybutanoyl-CoA <=> Acetoacetyl-CoA. (S)-3-Hydroxybutanoyl-CoA + NAD+ <=> Acetoacetyl-CoA + NADH + H+ (R01975, EC 1.1.1.35). Catalysed by 3-hydroxyacyl-CoA dehydrogenase / enoyl-CoA hydratase / 3-hydroxybutyryl-CoA epimerase: N2599_00965.
(28) Acetoacetyl-CoA <=> Acetyl-CoA. 2 Acetyl-CoA <=> CoA + Acetoacetyl-CoA (R00238, EC 2.3.1.9). Catalysed by acetyl-CoA C-acetyltransferase: N2599_00955, N2599_17340, N2599_25455.

## Further reactions
  Hexadecanoic acid => Palmitoyl-CoA. ATP + Hexadecanoic acid + CoA <=> AMP + Palmitoyl-CoA + Diphosphate (R01280, EC 6.2.1.3). Catalysed by long-chain-fatty-acid---CoA ligase: N2599_00550, N2599_22345.
  Hexadecanoyl-[acp] => 3-Oxostearoyl-[acp]. Hexadecanoyl-[acp] + Malonyl-[acyl-carrier protein] <=> 3-Oxostearoyl-[acp] + Acyl-carrier protein + CO2 (R07762, EC 2.3.1.179, 2.3.1.41). Catalysed by 3-oxoacyl-[acyl-carrier-protein] synthase I: fabB, N2599_27330; 3-oxoacyl-[acyl-carrier-protein] synthase II: fabF, N2599_06745, N2599_06750.
  3-Oxostearoyl-[acp] => (3R)-3-Hydroxyoctadecanoyl-[acyl-carrier protein]. 3-Oxostearoyl-[acp] + NADPH + H+ <=> (3R)-3-Hydroxyoctadecanoyl-[acyl-carrier protein] + NADP+ (R07763, EC 1.1.1.100). Catalysed by 3-oxoacyl-[acyl-carrier protein] reductase: N2599_03940, fabG, N2599_06060, N2599_13145, N2599_16495, N2599_20000, N2599_23540, N2599_31725.
  (3R)-3-Hydroxyoctadecanoyl-[acyl-carrier protein] => (2E)-Octadecenoyl-[acp]. (3R)-3-Hydroxyoctadecanoyl-[acyl-carrier protein] <=> (2E)-Octadecenoyl-[acp] + H2O (R07764, EC 2.3.1.-, 4.2.1.-). Catalysed by 3-hydroxyacyl-[acyl-carrier-protein] dehydratase: N2599_06740, fabZ.
  (2E)-Octadecenoyl-[acp] => Octadecanoyl-[acyl-carrier protein]. (2E)-Octadecenoyl-[acp] + NADH + H+ <=> Octadecanoyl-[acyl-carrier protein] + NAD+ (R07765, EC 1.3.1.9). Catalysed by enoyl-[acyl-carrier protein] reductase I: fabI.

## Modules complete in this genome
  beta-Oxidation, acyl-CoA synthesis (M00086)
  Fatty acid biosynthesis, initiation (M00082)
  Fatty acid biosynthesis, elongation (M00083)
